One subsystem of AGORA 1.03 Corynebacterium durum F0235, a genome-scale metabolic model of Corynebacterium durum F0235: 4 reactions and 5 genes.

1. nitric oxide dioxygenase, EC 1.14.12.17
   NADH + 2 Nitric oxide + 2 O2 → H+ + NAD+ + 2 Nitrate  (cytosol)
   Genes: g.29106.CDS.2467

2. Nitrate reductase (Ubiquinol-8)
   2 H+ [cytosol] + Nitrate [cytosol] + Ubiquinol-8 [cytosol] → H2O [cytosol] + 2 H+ [extracellular space] + Nitrite [cytosol] + Ubiquinone-8 [cytosol]
   Genes: 1035195.3.peg.346 and 1035195.3.peg.347 and 1035195.3.peg.348 and 1035195.3.peg.349

3. Nitrate reductase (Menaquinol-8)
   2 H+ [cytosol] + Menaquinol 8 [cytosol] + Nitrate [cytosol] → H2O [cytosol] + 2 H+ [extracellular space] + Menaquinone 8 [cytosol] + Nitrite [cytosol]
   Genes: 1035195.3.peg.346 and 1035195.3.peg.347 and 1035195.3.peg.348 and 1035195.3.peg.349

4. nitric oxide dioxygenase, EC 1.14.12.17
   NADPH + 2 Nitric oxide + 2 O2 → H+ + NADP+ + 2 Nitrate  (cytosol)
   Genes: g.29106.CDS.2467

Genes: 1035195.3.peg.346, 1035195.3.peg.347, 1035195.3.peg.348, 1035195.3.peg.349, g.29106.CDS.2467

Subsystem: Nitrogen metabolism